One subsystem of Listeria monocytogenes ATCC 19117 (complicatedZ/CGP), a genome-scale metabolic model of Listeria monocytogenes ATCC 19117: 174 reactions and 58 genes (part 1 of 2).

1. CDPcholine:1-alkenyl-2-acylglycerol cholinephosphotransferase
   1-Alkenyl-2-acylglycerol + CDPcholine <=> Choline plasmalogen + CMP + H+  (cytosol)
   Genes: WP_003734695.1

2. 14-methyl-hexa-decanoyl-ACP[acyl-carrier-protein] transferase, EC 2.3.1.180
   14-methyl-hexa-decanoyl-ACP + CoA <=> acyl carrier protein + fa12coa,Anteiso-C17:0 CoA Anteisoheptadecanoyl-CoA  (cytosol)
   Genes: WP_003729536.1 or ATE45_RS11700

3. 2-methylbutanoyl-CoA[acyl-carrier-protein] transferase, EC 2.3.1.180
   2-methylbutanoyl-CoA(4-) + acyl carrier protein <=> 2-methylbutanoyl-ACP,2-methylbutyryl-ACP + CoA  (cytosol)
   Genes: WP_003729536.1 or ATE45_RS11700

4. 12-methyl-tetra-decanoyl-ACP[acyl-carrier-protein] transferase, EC 2.3.1.180
   12-methyl-tetra-decanoyl-ACP + CoA <=> acyl carrier protein + fa4coa,Anteiso-C15:0 CoA Anteisopentadecanoyl-CoA  (cytosol)
   Genes: WP_003729536.1 or ATE45_RS11700

5. 2-methylpropionyl-CoA[acyl-carrier-protein] transferase, EC 2.3.1.180
   acyl carrier protein + isobutyryl-CoA(4-) <=> 2-methylpropionyl-ACP,isobutyryl-ACP + CoA  (cytosol)
   Genes: WP_003729536.1 or ATE45_RS11700

6. 14-methyl-pentadecanoyl-ACP[acyl-carrier-protein] transferase, EC 2.3.1.180
   14-methyl-pentadecanoyl-ACP + CoA <=> acyl carrier protein + fa6coa,Iso-C16:0 CoA Isohexadecanoyl-CoA  (cytosol)
   Genes: WP_003729536.1 or ATE45_RS11700

7. 15-methyl-hexa-decanoyl-ACP[acyl-carrier-protein] transferase, EC 2.3.1.180
   15-methyl-hexa-decanoyl-ACP + CoA <=> acyl carrier protein + fa11coa, Iso-C17:0 CoA Isoheptadecanoyl-CoA  (cytosol)
   Genes: ATE45_RS11700 or WP_003729536.1

8. 13-methyl-tetra-decanoyl-ACP[acyl-carrier-protein] transferase, EC 2.3.1.180
   13-methyl-tetra-decanoyl-ACP + CoA <=> acyl carrier protein + fa3coa,Iso-C15:0 CoA Isopentadecanoyl-CoA  (cytosol)
   Genes: ATE45_RS11700 or WP_003729536.1

9. 12-methyl-tridecanoyl-ACP[acyl-carrier-protein] transferase, EC 2.3.1.180
   12-methyl-tridecanoyl-ACP + CoA <=> acyl carrier protein + fa1coa,Iso-C14:0 CoA Isotetradecanoyl-CoA  (cytosol)
   Genes: ATE45_RS11700 or WP_003729536.1

10. 3-methylbutanoyl-CoA[acyl-carrier-protein] transferase, EC 2.3.1.180
   acyl carrier protein + Isovaleryl-CoA <=> 3-methylbutanoyl-ACP,isovaleryl-ACP + CoA  (cytosol)
   Genes: ATE45_RS11700 or WP_003729536.1

11. hexadecanoyl-ACP[acyl-carrier-protein] transferase, EC 2.3.1.180
   CoA + Palmitoyl-ACP (n-C16:0ACP) <=> acyl carrier protein + Palmitoyl-CoA (n-C16:0CoA)  (cytosol)
   Genes: ATE45_RS11700 or WP_003729536.1

12. stearyl-ACP[acyl-carrier-protein] transferase, EC 2.3.1.180
   CoA + Octadecanoyl-ACP (n-C18:0ACP) <=> acyl carrier protein + Stearoyl-CoA (n-C18:0CoA)  (cytosol)
   Genes: ATE45_RS11700 or WP_003729536.1

13. tetradecanoyl-ACP[acyl-carrier-protein] transferase, EC 2.3.1.180
   CoA + Myristoyl-ACP (n-C14:0ACP) <=> acyl carrier protein + Tetradecanoyl-CoA (n-C14:0CoA)  (cytosol)
   Genes: WP_003729536.1 or ATE45_RS11700

14. myristoyl-1-acylglycerol-3-phosphate O-acyltransferase, EC 2.3.1.51
   1-tetradecanoyl-sn-glycerol 3-phosphate + Tetradecanoyl-CoA (n-C14:0CoA) => CoA + 1,2-ditetradecanoyl-sn-glycerol 3-phosphate  (cytosol)
   Genes: WP_003727338.1 or ATE45_RS10750

15. CDP-diacylglycerol synthetase (n-C14:0), EC 2.7.7.41
   CTP + H+ + 1,2-ditetradecanoyl-sn-glycerol 3-phosphate => CDP-1,2-ditetradecanoylglycerol + Diphosphate  (cytosol)
   Genes: ATE45_RS09095 or WP_003734513.1

16. Phosphatidylglycerol synthase (n-C14:0), EC 2.7.8.5
   CDP-1,2-ditetradecanoylglycerol + Glycerol 3-phosphate => CMP + H+ + Phosphatidylglycerophosphate (ditetradecanoyl, n-C14:0)  (cytosol)
   Genes: ATE45_RS09495 or WP_003723921.1

17. phosphatidylglycerol phosphate phosphatase (n-C14:0), EC 3.1.3.27
   H2O + Phosphatidylglycerophosphate (ditetradecanoyl, n-C14:0) => Phosphatidylglycerol (ditetradecanoyl, n-C14:0) + phosphate  (cytosol)
   Genes: WP_003725592.1

18. myristoyl-cardiolipin synthase, EC 2.7.8.-
   2 Phosphatidylglycerol (ditetradecanoyl, n-C14:0) <=> cardiolipin (tetratetradecanoyl, n-C14:0) + Glycerol  (cytosol)
   Genes: ATE45_RS02485 or ATE45_RS00640

19. palmitoyl-cardiolipin synthase, EC 2.7.8.-
   2 Phosphatidylglycerol (dihexadecanoyl, n-C16:0) <=> cardiolipin (tetrahexadecanoyl, n-C16:0) + Glycerol  (cytosol)
   Genes: ATE45_RS02485 or ATE45_RS00640

20. stearoyl-cardiolipin synthase, EC 2.7.8.-
   2 Phosphatidylglycerol (dioctadecanoyl, n-C18:0) <=> cardiolipin (tetraoctadecanoyl, n-C18:0) + Glycerol  (cytosol)
   Genes: ATE45_RS02485 or ATE45_RS00640

21. anteisopentadecanoyl-cardiolipin synthase, EC 2.7.8.-
   2 Phosphatidylglycerol (12-methyl-tetradecanoyl, anteiso-C15) <=> cardiolipin (12-methyl-tetradecanoyl, anteiso-C15) + Glycerol  (cytosol)
   Genes: ATE45_RS00640 or ATE45_RS02485

22. anteisoheptadecanoyl-cardiolipin synthase, EC 2.7.8.-
   2 Phosphatidylglycerol (14-methyl-hexadecanoyl, anteiso-C17) <=> cardiolipin (14-methyl-hexadecanoyl, anteiso-C17) + Glycerol  (cytosol)
   Genes: ATE45_RS00640 or ATE45_RS02485

23. isotetradecanoyl-cardiolipin synthase, EC 2.7.8.-
   2 Phosphatidylglycerol (12-methyltridecanoyl, iso-C14) <=> cardiolipin (12-methyl-tridecanoyl, iso-C14) + Glycerol  (cytosol)
   Genes: ATE45_RS02485 or ATE45_RS00640

24. isopentadecanoyl-cardiolipin synthase, EC 2.7.8.-
   2 Phosphatidylglycerol (13-methyltetradecanoyl, iso-C15) <=> cardiolipin (13-methyl-tetradecanoyl, iso-C15) + Glycerol  (cytosol)
   Genes: ATE45_RS00640 or ATE45_RS02485

25. isohexadecanoyl-cardiolipin synthase, EC 2.7.8.-
   2 Phosphatidylglycerol (14-methylpentadecanoyl, iso-C16) <=> cardiolipin (14-methyl-pentadecanoyl, iso-C16) + Glycerol  (cytosol)
   Genes: ATE45_RS00640 or ATE45_RS02485

26. isoheptadecanoyl-cardiolipin synthase, EC 2.7.8.-
   2 Phosphatidylglycerol (15-methyl-hexadecanoyl, iso-C17) <=> cardiolipin (15-methyl-hexadecanoyl, iso-C17) + Glycerol  (cytosol)
   Genes: ATE45_RS02485 or ATE45_RS00640

27. Glycerol dehydrogenase, EC 1.1.1.6
   Glycerol + NAD+ => glycerone + H+ + NADH  (cytosol)
   Genes: (WP_003728239.1 or ATE45_RS11330) or (WP_003728239.1 or ATE45_RS11330)

28. Glycerol Kinase, EC 2.7.1.30
   ATP + Glycerol => ADP + Glycerol 3-phosphate + H+  (cytosol)
   Genes: ATE45_RS10210 or WP_003726648.1 or WP_003727031.1

29. glycerol-3-phosphate acyltransferase (C12:0), EC 2.3.1.15
   Dodecanoyl-ACP (n-C12:0ACP) + Glycerol 3-phosphate => 1-acyl-sn-glycerol 3-phosphate(2-) + acyl carrier protein  (cytosol)
   Genes: WP_003726698.1 or (ATE45_RS11705 and ATE45_RS08945)

30. 1-tetradecanoyl-sn-glycerol 3-phosphate O-acyltransferase (n-C12:0), EC 2.3.1.51
   1-acyl-sn-glycerol 3-phosphate(2-) + Dodecanoyl-ACP (n-C12:0ACP) => acyl carrier protein + 1,2-didodecanoyl-sn-glycerol 3-phosphate  (cytosol)
   Genes: ATE45_RS10750 or WP_003727338.1

31. CDP-diacylglycerol synthetase (n-C12:0), EC 2.7.7.41
   CTP + H+ + 1,2-didodecanoyl-sn-glycerol 3-phosphate => CDP-1,2-didodecanoylglycerol + Diphosphate  (cytosol)
   Genes: WP_003734513.1 or ATE45_RS09095

32. Phosphatidylglycerol synthase (n-C12:0), EC 2.7.8.5
   CDP-1,2-didodecanoylglycerol + Glycerol 3-phosphate => CMP + H+ + Phosphatidylglycerophosphate (didodecanoyl, n-C12:0)  (cytosol)
   Genes: WP_003723921.1 or ATE45_RS09495

33. phosphatidylglycerol phosphate phosphatase (n-C14:0), EC 3.1.3.27
   H2O + Phosphatidylglycerophosphate (didodecanoyl, n-C12:0) => Phosphatidylglycerol (didodecanoyl, n-C12:0) + phosphate  (cytosol)
   Genes: WP_003725592.1

34. Lysophospholipase L1 (2-acylglycerophosphotidate, n-C12:0), EC 3.1.1.5
   1-acyl-sn-glycerol 3-phosphate(2-) + H2O => laurate + Glycerol 3-phosphate + H+  (cytosol)
   Genes: ATE45_RS08815

35. glycerol-3-phosphate acyltransferase (C14:0), EC 2.3.1.15
   Glycerol 3-phosphate + Myristoyl-ACP (n-C14:0ACP) => 1-tetradecanoyl-sn-glycerol 3-phosphate + acyl carrier protein  (cytosol)
   Genes: WP_003726698.1 or (ATE45_RS11705 and ATE45_RS08945)

36. 1-tetradecanoyl-sn-glycerol 3-phosphate O-acyltransferase (n-C14:0), EC 2.3.1.51
   1-tetradecanoyl-sn-glycerol 3-phosphate + Myristoyl-ACP (n-C14:0ACP) => acyl carrier protein + 1,2-ditetradecanoyl-sn-glycerol 3-phosphate  (cytosol)
   Genes: ATE45_RS10750 or WP_003727338.1

37. Lysophospholipase L1 (2-acylglycerophosphotidate, n-C14:0), EC 3.1.1.5
   1-tetradecanoyl-sn-glycerol 3-phosphate + H2O => Glycerol 3-phosphate + H+ + tetradecanoate (n-C14:0)  (cytosol)
   Genes: ATE45_RS08815

38. glycerol-3-phosphate acyltransferase (C14:1), EC 2.3.1.15
   Glycerol 3-phosphate + cis-tetradec-7-enoyl-[acyl-carrier protein] (n-C14:1) => 1-tetradec-7-enoyl-sn-glycerol 3-phosphate + acyl carrier protein  (cytosol)
   Genes: WP_003726698.1 or (ATE45_RS08945 and ATE45_RS11705)

39. 1-tetradec-7-enoyl-sn-glycerol 3-phosphate O-acyltransferase (n-C14:1), EC 2.3.1.51
   1-tetradec-7-enoyl-sn-glycerol 3-phosphate + cis-tetradec-7-enoyl-[acyl-carrier protein] (n-C14:1) => acyl carrier protein + 1,2-ditetradec-7-enoyl-sn-glycerol 3-phosphate  (cytosol)
   Genes: ATE45_RS10750 or WP_003727338.1

40. CDP-diacylglycerol synthetase (n-C14:1), EC 2.7.7.41
   CTP + H+ + 1,2-ditetradec-7-enoyl-sn-glycerol 3-phosphate => CDP-1,2-ditetradec-7-enoylglycerol + Diphosphate  (cytosol)
   Genes: WP_003734513.1 or ATE45_RS09095

41. Phosphatidylglycerol synthase (n-C14:1), EC 2.7.8.5
   CDP-1,2-ditetradec-7-enoylglycerol + Glycerol 3-phosphate => CMP + H+ + Phosphatidylglycerophosphate (ditetradec-7-enoyl, n-C14:1)  (cytosol)
   Genes: WP_003723921.1 or ATE45_RS09495

42. phosphatidylglycerol phosphate phosphatase (n-C14:1), EC 3.1.3.27
   H2O + Phosphatidylglycerophosphate (ditetradec-7-enoyl, n-C14:1) => Phosphatidylglycerol (ditetradec-7-enoyl, n-C14:1) + phosphate  (cytosol)
   Genes: WP_003725592.1

43. Lysophospholipase L1 (2-acylglycerophosphotidate, n-C14:1), EC 3.1.1.5
   1-tetradec-7-enoyl-sn-glycerol 3-phosphate + H2O => Glycerol 3-phosphate + H+ + tetradecenoate (n-C14:1)  (cytosol)
   Genes: ATE45_RS08815

44. glycerol-3-phosphate acyltransferase (C16:0), EC 2.3.1.15
   Glycerol 3-phosphate + Palmitoyl-ACP (n-C16:0ACP) => 1-hexadecanoyl-sn-glycerol 3-phosphate + acyl carrier protein  (cytosol)
   Genes: WP_003726698.1 or (ATE45_RS11705 and ATE45_RS08945)

45. palmitoyl-1-acylglycerol-3-phosphate O-acyltransferase, EC 2.3.1.51
   1-hexadecanoyl-sn-glycerol 3-phosphate + Palmitoyl-CoA (n-C16:0CoA) => CoA + 1,2-dihexadecanoyl-sn-glycerol 3-phosphate  (cytosol)
   Genes: ATE45_RS10750 or WP_003727338.1

46. CDP-diacylglycerol synthetase (n-C16:0), EC 2.7.7.41
   CTP + H+ + 1,2-dihexadecanoyl-sn-glycerol 3-phosphate => CDP-1,2-dihexadecanoylglycerol + Diphosphate  (cytosol)
   Genes: ATE45_RS09095 or WP_003734513.1

47. Phosphatidylglycerol synthase (n-C16:0), EC 2.7.8.5
   CDP-1,2-dihexadecanoylglycerol + Glycerol 3-phosphate => CMP + H+ + Phosphatidylglycerophosphate (dihexadecanoyl, n-C16:0)  (cytosol)
   Genes: WP_003723921.1 or ATE45_RS09495

48. phosphatidylglycerol phosphate phosphatase (n-C16:0), EC 3.1.3.27
   H2O + Phosphatidylglycerophosphate (dihexadecanoyl, n-C16:0) => Phosphatidylglycerol (dihexadecanoyl, n-C16:0) + phosphate  (cytosol)
   Genes: WP_003725592.1

49. 1-hexadecanoyl-sn-glycerol 3-phosphate O-acyltransferase (n-C16:0), EC 2.3.1.51
   1-hexadecanoyl-sn-glycerol 3-phosphate + Palmitoyl-ACP (n-C16:0ACP) => acyl carrier protein + 1,2-dihexadecanoyl-sn-glycerol 3-phosphate  (cytosol)
   Genes: ATE45_RS10750 or WP_003727338.1

50. Lysophospholipase L1 (2-acylglycerophosphotidate, n-C16:0), EC 3.1.1.5
   1-hexadecanoyl-sn-glycerol 3-phosphate + H2O => Glycerol 3-phosphate + H+ + Hexadecanoate (n-C16:0)  (cytosol)
   Genes: ATE45_RS08815

51. glycerol-3-phosphate acyltransferase (C16:1), EC 2.3.1.15
   Glycerol 3-phosphate + cis-hexadec-9-enoyl-[acyl-carrier protein] (n-C16:1) => 1-hexadec-9-enoyl-sn-glycerol 3-phosphate + acyl carrier protein  (cytosol)
   Genes: WP_003726698.1 or (ATE45_RS11705 and ATE45_RS08945)

52. 1-hexadec-7-enoyl-sn-glycerol 3-phosphate O-acyltransferase (n-C16:1), EC 2.3.1.51
   1-hexadec-9-enoyl-sn-glycerol 3-phosphate + cis-hexadec-9-enoyl-[acyl-carrier protein] (n-C16:1) => acyl carrier protein + 1,2-dihexadec-9-enoyl-sn-glycerol 3-phosphate  (cytosol)
   Genes: WP_003727338.1 or ATE45_RS10750

53. CDP-diacylglycerol synthetase (n-C16:1), EC 2.7.7.41
   CTP + H+ + 1,2-dihexadec-9-enoyl-sn-glycerol 3-phosphate => CDP-1,2-dihexadec-9-enoylglycerol + Diphosphate  (cytosol)
   Genes: WP_003734513.1 or ATE45_RS09095

54. Phosphatidylglycerol synthase (n-C16:1), EC 2.7.8.5
   CDP-1,2-dihexadec-9-enoylglycerol + Glycerol 3-phosphate => CMP + H+ + Phosphatidylglycerophosphate (dihexadec-9-enoyl, n-C16:1)  (cytosol)
   Genes: WP_003723921.1 or ATE45_RS09495

55. phosphatidylglycerol phosphate phosphatase (n-C16:1), EC 3.1.3.27
   H2O + Phosphatidylglycerophosphate (dihexadec-9-enoyl, n-C16:1) => Phosphatidylglycerol (dihexadec-9-enoyl, n-C16:1) + phosphate  (cytosol)
   Genes: WP_003725592.1

56. Lysophospholipase L1 (2-acylglycerophosphotidate, n-C16:1), EC 3.1.1.5
   1-hexadec-9-enoyl-sn-glycerol 3-phosphate + H2O => Glycerol 3-phosphate + H+ + Hexadecenoate (n-C16:1)  (cytosol)
   Genes: ATE45_RS08815

57. glycerol-3-phosphate acyltransferase (C18:0), EC 2.3.1.15
   Glycerol 3-phosphate + Octadecanoyl-ACP (n-C18:0ACP) => 1-octadecanoyl-sn-glycerol 3-phosphate + acyl carrier protein  (cytosol)
   Genes: WP_003726698.1 or (ATE45_RS08945 and ATE45_RS11705)

58. stearoyl-1-acylglycerol-3-phosphate O-acyltransferase, EC 2.3.1.51
   1-octadecanoyl-sn-glycerol 3-phosphate + Stearoyl-CoA (n-C18:0CoA) => CoA + 1,2-dioctadecanoyl-sn-glycerol 3-phosphate  (cytosol)
   Genes: ATE45_RS10750 or WP_003727338.1

59. CDP-diacylglycerol synthetase (n-C18:0), EC 2.7.7.41
   CTP + H+ + 1,2-dioctadecanoyl-sn-glycerol 3-phosphate => CDP-1,2-dioctadecanoylglycerol + Diphosphate  (cytosol)
   Genes: ATE45_RS09095 or WP_003734513.1

60. Phosphatidylglycerol synthase (n-C18:0), EC 2.7.8.5
   CDP-1,2-dioctadecanoylglycerol + Glycerol 3-phosphate => CMP + H+ + Phosphatidylglycerophosphate (dioctadecanoyl, n-C18:0)  (cytosol)
   Genes: WP_003723921.1 or ATE45_RS09495

61. phosphatidylglycerol phosphate phosphatase (n-C18:0), EC 3.1.3.27
   H2O + Phosphatidylglycerophosphate (dioctadecanoyl, n-C18:0) => Phosphatidylglycerol (dioctadecanoyl, n-C18:0) + phosphate  (cytosol)
   Genes: WP_003725592.1

62. Phosphatidylserine syntase (n-C18:0), EC 2.7.8.8
   CDP-1,2-dioctadecanoylglycerol + L-serine => CMP + H+ + phosphatidylserine (dioctadecanoyl, n-C18:0)  (cytosol)

63. Phosphatidylserine decarboxylase (n-C18:0), EC 4.1.1.65
   H+ + phosphatidylserine (dioctadecanoyl, n-C18:0) => CO2 + phosphatidylethanolamine (dioctadecanoyl, n-C18:0)  (cytosol)

64. 1-octadecanoyl-sn-glycerol 3-phosphate O-acyltransferase (n-C18:0), EC 2.3.1.51
   1-octadecanoyl-sn-glycerol 3-phosphate + Octadecanoyl-ACP (n-C18:0ACP) => acyl carrier protein + 1,2-dioctadecanoyl-sn-glycerol 3-phosphate  (cytosol)
   Genes: ATE45_RS10750 or WP_003727338.1

65. Lysophospholipase L1 (2-acylglycerophosphotidate, n-C18:0), EC 3.1.1.5
   1-octadecanoyl-sn-glycerol 3-phosphate + H2O => Glycerol 3-phosphate + H+ + octadecanoate (n-C18:0)  (cytosol)
   Genes: ATE45_RS08815

66. glycerol-3-phosphate acyltransferase (C18:1), EC 2.3.1.15
   Glycerol 3-phosphate + cis-octadec-11-enoyl-[acyl-carrier protein] (n-C18:1) => 1-octadec-11-enoyl-sn-glycerol 3-phosphate + acyl carrier protein  (cytosol)
   Genes: WP_003726698.1 or (ATE45_RS08945 and ATE45_RS11705)

67. 1-octadec-7-enoyl-sn-glycerol 3-phosphate O-acyltransferase (n-C18:1), EC 2.3.1.51
   1-octadec-11-enoyl-sn-glycerol 3-phosphate + cis-octadec-11-enoyl-[acyl-carrier protein] (n-C18:1) => acyl carrier protein + 1,2-dioctadec-11-enoyl-sn-glycerol 3-phosphate  (cytosol)
   Genes: ATE45_RS10750 or WP_003727338.1

68. CDP-diacylglycerol synthetase (n-C18:1), EC 2.7.7.41
   CTP + H+ + 1,2-dioctadec-11-enoyl-sn-glycerol 3-phosphate => CDP-1,2-dioctadec-11-enoylglycerol + Diphosphate  (cytosol)
   Genes: ATE45_RS09095 or WP_003734513.1

69. Phosphatidylglycerol synthase (n-C18:1), EC 2.7.8.5
   CDP-1,2-dioctadec-11-enoylglycerol + Glycerol 3-phosphate => CMP + H+ + Phosphatidylglycerophosphate (dioctadec-11-enoyl, n-C18:1)  (cytosol)
   Genes: ATE45_RS09495 or WP_003723921.1

70. phosphatidylglycerol phosphate phosphatase (n-C18:1), EC 3.1.3.27
   H2O + Phosphatidylglycerophosphate (dioctadec-11-enoyl, n-C18:1) => Phosphatidylglycerol (dioctadec-11-enoyl, n-C18:1) + phosphate  (cytosol)
   Genes: WP_003725592.1

71. Lysophospholipase L1 (2-acylglycerophosphotidate, n-C18:1), EC 3.1.1.5
   1-octadec-11-enoyl-sn-glycerol 3-phosphate + H2O => Glycerol 3-phosphate + H+ + octadecenoate (n-C18:1)  (cytosol)
   Genes: ATE45_RS08815

72. anteisopentadecanoyl-glycerol-3-phosphate O-acyltransferase, EC 2.3.1.15
   fa4coa,Anteiso-C15:0 CoA Anteisopentadecanoyl-CoA + Glycerol 3-phosphate + H+ => 1-anteisopentadecanoyl-sn-glycerol 3-phosphate (12-methyl-tetradecanoyl, anteiso-C15) + CoA  (cytosol)
   Genes: WP_003726698.1 or (ATE45_RS11705 and ATE45_RS08945)

73. anteisopentadecanoyl-1-acylglycerol-3-phosphate O-acyltransferase, EC 2.3.1.51
   1-anteisopentadecanoyl-sn-glycerol 3-phosphate (12-methyl-tetradecanoyl, anteiso-C15) + fa4coa,Anteiso-C15:0 CoA Anteisopentadecanoyl-CoA => CoA + H+ + 1,2-dianteisopentadecanoyl-sn-glycerol 3-phosphate (12-methyl-tetradecanoyl, anteiso-C15)  (cytosol)
   Genes: ATE45_RS10750 or WP_003727338.1

74. anteisopentadecanoyl-phosphatidate cytidylyltransferase, EC 2.7.7.41
   CTP + H+ + 1,2-dianteisopentadecanoyl-sn-glycerol 3-phosphate (12-methyl-tetradecanoyl, anteiso-C15) => CDP-1,2-dianteisopentadecanoylglycerol (12-methyl-tetradecanoyl, anteiso-C15) + Diphosphate  (cytosol)
   Genes: WP_003734513.1 or ATE45_RS09095

75. anteisopentadecanoyl-CDPdiacylglycerolsn-glycerol-3-phosphate 3-phosphatidyltransferase, EC 2.7.8.5
   CDP-1,2-dianteisopentadecanoylglycerol (12-methyl-tetradecanoyl, anteiso-C15) + Glycerol 3-phosphate => CMP + H+ + Phosphatidylglycerophosphate (12-methyl-tetradecanoyl, anteiso-C15)  (cytosol)
   Genes: ATE45_RS09495 or WP_003723921.1

76. anteisopentadecanoyl-Phosphatidylglycerophosphate phosphohydrolase, EC 3.1.3.27
   H2O + Phosphatidylglycerophosphate (12-methyl-tetradecanoyl, anteiso-C15) => Phosphatidylglycerol (12-methyl-tetradecanoyl, anteiso-C15) + phosphate  (cytosol)
   Genes: WP_003725592.1

77. anteisoheptadecanoyl-glycerol-3-phosphate O-acyltransferase, EC 2.3.1.15
   fa12coa,Anteiso-C17:0 CoA Anteisoheptadecanoyl-CoA + Glycerol 3-phosphate => 1-anteisoheptadecanoyl-sn-glycerol 3-phosphate (14-methyl-hexadecanoyl, anteiso-C17) + CoA  (cytosol)
   Genes: WP_003726698.1 or (ATE45_RS11705 and ATE45_RS08945)

78. anteisoheptadecanoyl-1-acylglycerol-3-phosphate O-acyltransferase, EC 2.3.1.51
   1-anteisoheptadecanoyl-sn-glycerol 3-phosphate (14-methyl-hexadecanoyl, anteiso-C17) + fa12coa,Anteiso-C17:0 CoA Anteisoheptadecanoyl-CoA => CoA + 1,2-dianteisoheptadecanoyl-sn-glycerol 3-phosphate (14-methyl-hexadecanoyl, anteiso-C17)  (cytosol)
   Genes: WP_003727338.1 or ATE45_RS10750

79. anteisoheptadecanoyl-phosphatidate cytidylyltransferase, EC 2.7.7.41
   CTP + H+ + 1,2-dianteisoheptadecanoyl-sn-glycerol 3-phosphate (14-methyl-hexadecanoyl, anteiso-C17) => CDP-1,2-dianteisoheptadecanoylglycerol (14-methyl-hexadecanoyl, anteiso-C17) + Diphosphate  (cytosol)
   Genes: ATE45_RS09095 or WP_003734513.1

80. anteisoheptadecanoyl-CDPdiacylglycerolsn-glycerol-3-phosphate 3-phosphatidyltransferase, EC 2.7.8.5
   CDP-1,2-dianteisoheptadecanoylglycerol (14-methyl-hexadecanoyl, anteiso-C17) + Glycerol 3-phosphate => CMP + H+ + Phosphatidylglycerophosphate (14-methyl-hexadecanoyl, anteiso-C17)  (cytosol)
   Genes: ATE45_RS09495 or WP_003723921.1

81. anteisoheptadecanoyl-Phosphatidylglycerophosphate phosphohydrolase, EC 3.1.3.27
   H2O + Phosphatidylglycerophosphate (14-methyl-hexadecanoyl, anteiso-C17) => Phosphatidylglycerol (14-methyl-hexadecanoyl, anteiso-C17) + phosphate  (cytosol)
   Genes: WP_003725592.1

82. anteisoheptadecanoyl-CDPdiacylglycerol-serine O-phosphatidyltransferase, EC 2.7.8.8
   CDP-1,2-dianteisoheptadecanoylglycerol (14-methyl-hexadecanoyl, anteiso-C17) + L-serine => CMP + H+ + Phosphatidylserine (14-methyl-hexadecanoyl, anteiso-C17)  (cytosol)

83. anteisoheptadecanoyl-phosphatidylserine decarboxylase, EC 4.1.1.65
   H+ + Phosphatidylserine (14-methyl-hexadecanoyl, anteiso-C17) => CO2 + Phosphatidylethanolamine (14-methyl-hexadecanoyl, anteiso-C17)  (cytosol)

84. isotetradecanoyl-glycerol-3-phosphate O-acyltransferase, EC 2.3.1.15
   Glycerol 3-phosphate + H+ + fa1coa,Iso-C14:0 CoA Isotetradecanoyl-CoA => 1-isotetradecanoyl-sn-glycerol 3-phosphate (12-methyl-tridecanoyl, iso-C14) + CoA  (cytosol)
   Genes: WP_003726698.1 or (ATE45_RS08945 and ATE45_RS11705)

85. isotetradecanoyl-1-acylglycerol-3-phosphate O-acyltransferase, EC 2.3.1.51
   1-isotetradecanoyl-sn-glycerol 3-phosphate (12-methyl-tridecanoyl, iso-C14) + fa1coa,Iso-C14:0 CoA Isotetradecanoyl-CoA => CoA + H+ + 1,2-diisotetradecanoyl-sn-glycerol 3-phosphate (12-methyl-tridecanoyl, iso-C14)  (cytosol)
   Genes: WP_003727338.1 or ATE45_RS10750

86. isotetradecanoyl-phosphatidate cytidylyltransferase, EC 2.7.7.41
   CTP + H+ + 1,2-diisotetradecanoyl-sn-glycerol 3-phosphate (12-methyl-tridecanoyl, iso-C14) => CDP-1,2-diisotetradecanoylglycerol (12-methyl-tridecanoyl, iso-C14) + Diphosphate  (cytosol)
   Genes: ATE45_RS09095 or WP_003734513.1

87. isotetradecanoyl-CDPdiacylglycerolsn-glycerol-3-phosphate 3-phosphatidyltransferase, EC 2.7.8.5
   CDP-1,2-diisotetradecanoylglycerol (12-methyl-tridecanoyl, iso-C14) + Glycerol 3-phosphate => CMP + H+ + Phosphatidylglycerophosphate (12-methyltridecanoyl, iso-C14)  (cytosol)
   Genes: ATE45_RS09495 or WP_003723921.1

Subsystem: Glycerophospholipid metabolism